KBase model GCF_000015865.1: Exchange and demand reactions
Organism: Acetivibrio thermocellus ATCC 27405
77 reactions.

Boundary reactions, extracellular space, leaves the system: CO2; Gly-Gln; Vitamin B12r; ethanesulfonate; Gly-Tyr; Gly-Phe; Amylotriose; ala-L-asp-L; Thyminose; Gly-Cys; Isethionate; ala-L-glu-L; Gly-Leu; Nitrate; methanesulfonate; D-Methionine; Phenylpropanoate; Hg2+; gly-glu-L; met-L-ala-L; Maltose; Nicotinamide ribonucleotide; gly-asn-L; HYXN; L-methionine R-oxide; MOPS; Sulfoacetate; Ala-His; hexanesulfonate; butanesulfonate; Gly-Met; Taurine; Cys-Gly; Spermidine; H2S2O3; ala-L-Thr-L; Maltohexaose; Glycolaldehyde; D-Ribose; L-Cysteate; Cd2+; Ala-Gln; Cbl; L-alanylglycine; Ala-Leu; gly-pro-L; L-Methionine S-oxide; BIOT; gly-asp-L; PPi; Putrescine; Pb; L-Arabinose; L-Methionine; L-Proline; Vitamin B12.

Boundary reactions, extracellular space, both ways: Fe2+; Co2+; Zn2+; Mg; Cl-; Mn2+; fe3; D-Glucose; NH3; Na+; Phosphate; Ca2+; K+; O2; H+; H2O; Cu2+; Sulfate.

Boundary reactions, cytosol, leaves the system: glycogen(n-1); S-Adenosyl-4-methylthio-2-oxobutanoate; Biomass.